One subsystem of KBase model GCF_000747345.1, a genome-scale metabolic model of Bacillus sp. X1(2014): 4 reactions and 10 genes.
The model file names no subsystems; reactions are grouped by the subsystem or pathway that their identifiers have in BiGG, VMH, KEGG or MetaCyc, so a group may be only a fragment of its pathway.

reaction | equation | compartment | EC | gene rule | PMID
Butanoyl-CoA:acetate CoA-transferase | Acetate + Butyryl-CoA <=> Acetyl-CoA + Butyrate | cytosol | 2.8.3.8 | HW35_RS02560 and HW35_RS02565 | -
ATP:butanoate 1-phosphotransferase | ATP + Butyrate <=> ADP + Butanoylphosphate | cytosol | 2.7.2.7 | HW35_RS03680 | -
rxn02527 | NADH + H+ + Butanal <=> NAD + n-Butanol | cytosol | 1.1.1.- | HW35_RS06455 | -
Acetoacetate:CoA ligase (AMP-forming) | ATP + CoA + Acetoacetate => PPi + AMP + H+ + Acetoacetyl-CoA | cytosol | 6.2.1.16 | HW35_RS00710 or (HW35_RS12700 and HW35_RS02375 and HW35_RS05195 and HW35_RS14260 and HW35_RS09200) | -

Genes: HW35_RS02560, HW35_RS02565, HW35_RS06455, HW35_RS00710, HW35_RS12700, HW35_RS02375, HW35_RS05195, HW35_RS14260, HW35_RS09200, HW35_RS03680

Subsystem: Butanoate metabolism